Terpenoid backbone biosynthesis in an organism or community that the file does not name
Subsystem of sbicolor_plastidial_model_noOrganellar (samseaver/omic_amn_mm), a genome-scale metabolic model of an organism or community that the file does not name. It holds 10 reactions and 12 genes.
The model file names no subsystems; reactions are grouped by the subsystem or pathway that their identifiers have in BiGG, VMH, KEGG or MetaCyc, so a group may be only a fragment of its pathway.

- 2-C-methyl-D-erythritol4-phosphate + CTP <-> 4--cytidine5-diphospho-2-C-methyl-D-erythritol + PPi in the d0. CTP: 2-C-Methyl-D-erythritol 4-phosphate cytidylyltransferase (EC 2.7.7.60), encoded by Sobic.003G381900.
- ATP + 4--cytidine5-diphospho-2-C-methyl-D-erythritol -> 2-phospho-4--cytidine5-diphospho-2-C-methyl-D-erythritol + ADP + H+ in the d0. ATP: 4-(Cytidine 5'-diphospho)-2-C-methyl-D-erythritol (EC 2.7.1.148), encoded by Sobic.003G327200.
- 2-phospho-4--cytidine5-diphospho-2-C-methyl-D-erythritol -> CMP + 2-C-methyl-D-erythritol2-4-cyclodiphosphate in the d0. 2-Phospho-4-(cytidine 5'-diphospho)-2-C-methyl-D-erythritol (EC 4.6.1.12), encoded by Sobic.004G281900.
- NADP + 2-C-methyl-D-erythritol4-phosphate <-> NADPH + H+ + 1-deoxy-D-xylulose5-phosphate in the d0. 1-Deoxy-D-xylulose-5-phosphate isomeroreductase (EC 1.1.1.267), encoded by Sobic.003G103300.
- 1-Hydroxy-2-methyl-2-butenyl 4-diphosphate + NADPH + H+ -> H2O + NADP + Isopentenyldiphosphate in the d0. isopentenyl-diphosphate:NAD(P)+ oxidoreductase (EC 1.17.1.2), encoded by Sobic.001G102500.
- Isopentenyldiphosphate <-> DMAPP in the d0. Isopentenyl-diphosphate delta3-delta2-isomerase (EC 5.3.3.2), encoded by Sobic.009G137700 or Sobic.002G330500.
- Farnesyldiphosphate + Isopentenyldiphosphate -> Geranylgeranyl diphosphate + PPi + H+ in the d0. trans,trans-Farnesyl-diphosphate:isopentenyl-diphosphate (EC 2.5.1.29), encoded by Sobic.004G287300 or Sobic.008G088821 or Sobic.009G246400 or Sobic.010G229400 or Sobic.007G070000.
- NADPH + H+ + 1-Hydroxy-2-methyl-2-butenyl 4-diphosphate -> H2O + NADP + DMAPP in the d0. dimethyallyl diphosphate:NADP+ oxidoreductase (EC 1.17.1.2), encoded by Sobic.001G102500.
- NADH + H+ + 1-Hydroxy-2-methyl-2-butenyl 4-diphosphate -> H2O + NAD + DMAPP in the d0. 1-hydroxy-2-methyl-2-(E)-butenyl 4-diphosphate reductase (dmpp) (EC 1.17.1.2), encoded by Sobic.001G102500.
- NADH + H+ + 1-Hydroxy-2-methyl-2-butenyl 4-diphosphate -> H2O + NAD + Isopentenyldiphosphate in the d0. 1-hydroxy-2-methyl-2-(E)-butenyl 4-diphosphate reductase (ipdp) (EC 1.17.1.2), encoded by Sobic.001G102500.

Genes: Sobic.009G137700, Sobic.002G330500, Sobic.004G287300, Sobic.008G088821, Sobic.009G246400, Sobic.010G229400, Sobic.007G070000, Sobic.003G381900, Sobic.003G327200, Sobic.004G281900, Sobic.003G103300, Sobic.001G102500